# Biosynthesis of cofactors - Staphylococcus aureus subsp. aureus ST228/10388 (MRSA)
KEGG pathway saut01240
Organism: Staphylococcus aureus subsp. aureus ST228/10388 (MRSA) (Prokaryotes > Bacteria > Bacilli > Staphylococcus)
The steps and any description are KEGG's general ones. This genome's genes are matched to them by orthology.
Class: Pathway map

Heme biosynthesis, bacteria, glutamyl-tRNA => coproporphyrin III => heme (module M00926, complete in this genome):
1) L-Glutamyl-tRNA(Glu) => (S)-4-Amino-5-oxopentanoate. L-Glutamyl-tRNA(Glu) + NADPH + H+ <=> (S)-4-Amino-5-oxopentanoate + tRNA(Glu) + NADP+ (R04109, EC 1.2.1.70). Catalysed by glutamyl-tRNA reductase: hemA (SAI1T1_2012150).
2) (S)-4-Amino-5-oxopentanoate => 5-Aminolevulinate. 5-Aminolevulinate <=> (S)-4-Amino-5-oxopentanoate (R02272, EC 5.4.3.8). Catalysed by glutamate-1-semialdehyde 2,1-aminomutase: hemL (SAI1T1_2012100), hemL (SAI1T1_2014100).
3) 5-Aminolevulinate => Porphobilinogen. 2 5-Aminolevulinate <=> Porphobilinogen + 2 H2O (R00036, EC 4.2.1.24). Catalysed by porphobilinogen synthase: hemB (SAI1T1_2012110).
4) Porphobilinogen => Hydroxymethylbilane. 4 Porphobilinogen + H2O <=> Hydroxymethylbilane + 4 Ammonia (R00084, EC 2.5.1.61). Catalysed by hydroxymethylbilane synthase: hemC (SAI1T1_2012130).
5) Hydroxymethylbilane => Uroporphyrinogen III. Hydroxymethylbilane <=> Uroporphyrinogen III + H2O (R03165, EC 4.2.1.75). Catalysed by uroporphyrinogen-III synthase: hemD (SAI1T1_2012120).
6) Uroporphyrinogen III => Coproporphyrinogen III. Uroporphyrinogen III <=> Coproporphyrinogen III + 4 CO2 (R03197, EC 4.1.1.37). Catalysed by uroporphyrinogen decarboxylase: hemE (SAI1T1_2013550).
7) Coproporphyrinogen III => Coproporphyrin III. Coproporphyrinogen III + 3 Oxygen <=> Coproporphyrin III + 3 Hydrogen peroxide (R04178, EC 1.3.3.15). Catalysed by protoporphyrinogen/coproporphyrinogen III oxidase: hemY (SAI1T1_2013530).
8) Coproporphyrin III => Fe-coproporphyrin III. Fe-coproporphyrin III + 2 H+ <=> Coproporphyrin III + Fe2+ (R11329, EC 4.99.1.9). Catalysed by protoporphyrin/coproporphyrin ferrochelatase: hemH (SAI1T1_2013540).
9) Fe-coproporphyrin III => Heme. Fe-coproporphyrin III + 2 Hydrogen peroxide <=> Heme + 2 CO2 + 4 H2O (R11522, EC 1.3.98.5). Catalysed by hydrogen peroxide-dependent heme synthase: SAI1T1_2004510.

Pyrimidine ribonucleotide biosynthesis, UMP => UDP/UTP,CDP/CTP (module M00052, complete in this genome):
1) UMP <=> UDP. ATP + UMP <=> ADP + UDP (R00158, EC 2.7.4.22). Catalysed by uridylate kinase: pyrH (SAI1T1_2009010).
2) UDP <=> UTP. ATP + UDP <=> ADP + UTP (R00156, EC 2.7.4.6). Catalysed by nucleoside-diphosphate kinase: ndk (SAI1T1_2010610).
3) UTP => CTP. ATP + UTP + Ammonia <=> ADP + Orthophosphate + CTP (R00571, EC 6.3.4.2). Catalysed by CTP synthase: ctrA (SAI1T1_2015670). Alternatively: ATP + UTP + L-Glutamine + H2O <=> ADP + Orthophosphate + CTP + L-Glutamate (R00573, EC 6.3.4.2). Catalysed by CTP synthase: ctrA.
4) CTP <=> CDP. ATP + CDP <=> ADP + CTP (R00570, EC 2.7.4.6). Catalysed by nucleoside-diphosphate kinase: ndk.

Coenzyme A biosynthesis, pantothenate => CoA (module M00120, complete in this genome):
1) Pantothenate => D-4'-Phosphopantothenate. ATP + Pantothenate <=> ADP + D-4'-Phosphopantothenate (R03018, EC 2.7.1.33). Catalysed by type II pantothenate kinase: coaW (SAI1T1_2015700).
2) D-4'-Phosphopantothenate => (R)-4'-Phosphopantothenoyl-L-cysteine. CTP + D-4'-Phosphopantothenate + L-Cysteine <=> CMP + Diphosphate + (R)-4'-Phosphopantothenoyl-L-cysteine (R04231, EC 6.3.2.5). Catalysed by phosphopantothenoylcysteine decarboxylase / phosphopantothenate---cysteine ligase: coaBC (SAI1T1_2008610).
3) (R)-4'-Phosphopantothenoyl-L-cysteine => Pantetheine 4'-phosphate. (R)-4'-Phosphopantothenoyl-L-cysteine <=> Pantetheine 4'-phosphate + CO2 (R03269, EC 4.1.1.36). Catalysed by phosphopantothenoylcysteine decarboxylase / phosphopantothenate---cysteine ligase: coaBC.
4) Pantetheine 4'-phosphate => Dephospho-CoA. ATP + Pantetheine 4'-phosphate <=> Diphosphate + Dephospho-CoA (R03035, EC 2.7.7.3). Catalysed by pantetheine-phosphate adenylyltransferase: coaD (SAI1T1_2007980).
5) Dephospho-CoA => CoA. ATP + Dephospho-CoA <=> ADP + CoA (R00130, EC 2.7.1.24). Catalysed by dephospho-CoA kinase: SAI1T1_2012280.

Biotin biosynthesis, pimeloyl-ACP/CoA => biotin (module M00123, complete in this genome):
1) Pimeloyl-[acyl-carrier protein] => 8-Amino-7-oxononanoate. Pimeloyl-[acyl-carrier protein] + L-Alanine <=> 8-Amino-7-oxononanoate + Acyl-carrier protein + CO2 (R10124, EC 2.3.1.47). Catalysed by 8-amino-7-oxononanoate synthase: bioF (SAI1T1_2017990).
2) New starting compound: Pimeloyl-CoA => 8-Amino-7-oxononanoate. Pimeloyl-CoA + L-Alanine <=> 8-Amino-7-oxononanoate + CoA + CO2 (R03210, EC 2.3.1.47). Catalysed by 8-amino-7-oxononanoate synthase: bioF.
3) 8-Amino-7-oxononanoate => 7,8-Diaminononanoate. S-Adenosyl-L-methionine + 8-Amino-7-oxononanoate <=> S-Adenosyl-4-methylthio-2-oxobutanoate + 7,8-Diaminononanoate (R03231, EC 2.6.1.62). Catalysed by adenosylmethionine---8-amino-7-oxononanoate aminotransferase: bioA (SAI1T1_2018010).
4) 7,8-Diaminononanoate => Dethiobiotin. ATP + 7,8-Diaminononanoate + CO2 <=> ADP + Orthophosphate + Dethiobiotin (R03182, EC 6.3.3.3). Catalysed by dethiobiotin synthetase: bioD (SAI1T1_2018020).
5) Dethiobiotin => Biotin. Dethiobiotin + Sulfur donor + 2 S-Adenosyl-L-methionine + 2 e- + 2 H+ <=> Biotin + 2 L-Methionine + 2 5'-Deoxyadenosine (R01078, EC 2.8.1.6). Catalysed by biotin synthase: bioB (SAI1T1_2018000).

Adenine ribonucleotide biosynthesis, IMP => ADP,ATP (module M00049, complete in this genome):
1) IMP => N6-(1,2-Dicarboxyethyl)-AMP. GTP + IMP + L-Aspartate <=> GDP + Orthophosphate + N6-(1,2-Dicarboxyethyl)-AMP (R01135, EC 6.3.4.4). Catalysed by adenylosuccinate synthase: purA (SAI1T1_2000140).
2) N6-(1,2-Dicarboxyethyl)-AMP => AMP. N6-(1,2-Dicarboxyethyl)-AMP <=> Fumarate + AMP (R01083, EC 4.3.2.2). Catalysed by adenylosuccinate lyase: purB (SAI1T1_2014470).
3) AMP => ADP. ATP + AMP <=> 2 ADP (R00127, EC 2.7.4.3). Catalysed by adenylate kinase: adk (SAI1T1_2016540).
4) ADP => ATP. ATP + NDP <=> ADP + Nucleoside triphosphate (R00331, EC 2.7.4.6). Catalysed by nucleoside-diphosphate kinase: ndk.

C1-unit interconversion, prokaryotes (module M00140, complete in this genome):
1) Tetrahydrofolate => 5,10-Methylenetetrahydrofolate. 5,10-Methylenetetrahydrofolate + Glycine + H2O <=> Tetrahydrofolate + L-Serine (R00945, EC 2.1.2.1). Catalysed by glycine hydroxymethyltransferase: glyA (SAI1T1_2015560).
2) 5,10-Methylenetetrahydrofolate <=> 5,10-Methenyltetrahydrofolate. 5,10-Methylenetetrahydrofolate + NADP+ <=> 5,10-Methenyltetrahydrofolate + NADPH (R01220, EC 1.5.1.5). Catalysed by methylenetetrahydrofolate dehydrogenase (NADP+) / methenyltetrahydrofolate cyclohydrolase: folD (SAI1T1_2007520).
3) 5,10-Methenyltetrahydrofolate <=> 10-Formyltetrahydrofolate. 5,10-Methenyltetrahydrofolate + H2O <=> 10-Formyltetrahydrofolate + H+ (R01655, EC 3.5.4.9). Catalysed by methylenetetrahydrofolate dehydrogenase (NADP+) / methenyltetrahydrofolate cyclohydrolase: folD.
4) 10-Formyltetrahydrofolate => Tetrahydrofolate. Tetrahydrofolate + Formate + ATP <=> ADP + Orthophosphate + 10-Formyltetrahydrofolate (R00943, EC 6.3.4.3). Catalysed by formate--tetrahydrofolate ligase: fhs (SAI1T1_2012690).

Lipoic acid biosynthesis, animals and bacteria, octanoyl-ACP => dihydrolipoyl-H => dihydrolipoyl-E2 (module M00883, complete in this genome):
1) Octanoyl-[acp] => [Glycine cleavage system H]-N6-octanoyl-L-lysine. Octanoyl-[acp] + Glycine cleavage system H <=> [Glycine cleavage system H]-N6-octanoyl-L-lysine + Acyl-carrier protein (R12428, EC 2.3.1.181). Catalysed by lipoyl(octanoyl) transferase: lipM (SAI1T1_2011130).
2) [Glycine cleavage system H]-N6-octanoyl-L-lysine => Dihydrolipoylprotein. [Glycine cleavage system H]-N6-octanoyl-L-lysine + [Fe-S] cluster scaffold protein carrying a [4Fe-4S]2+ cluster + 2 S-Adenosyl-L-methionine + 2 Reduced [2Fe-2S] ferredoxin + 8 H+ <=> Dihydrolipoylprotein + [Fe-S] cluster scaffold protein + 2 Hydrogen sulfide + 4 Fe2+ + 2 L-Methionine + 2 5'-Deoxyadenosine + 2 Oxidized [2Fe-2S] ferredoxin (R12424, EC 2.8.1.8). Catalysed by lipoyl synthase: lipA (SAI1T1_2006500).
3) Dihydrolipoylprotein => Enzyme N6-(dihydrolipoyl)lysine. Dihydrolipoylprotein + Lipoyl-carrier protein E2 <=> Glycine cleavage system H + Enzyme N6-(dihydrolipoyl)lysine (R12432, EC 2.3.1.204). Catalysed by lipoyl-[GcvH]:protein N-lipoyltransferase: lipL (SAI1T1_2004530).

Heme biosynthesis, plants and bacteria, glutamate => heme (module M00121, partly present):
1) L-Glutamate => L-Glutamyl-tRNA(Glu). tRNA(Glu) + L-Glutamate + ATP <=> L-Glutamyl-tRNA(Glu) + Diphosphate + AMP (R05578, EC 6.1.1.24). Catalysed by nondiscriminating glutamyl-tRNA synthetase: gltX (SAI1T1_2004050).
2) L-Glutamyl-tRNA(Glu) => (S)-4-Amino-5-oxopentanoate. Reaction R04109 (hemA), as in step 1 of module M00926.
3) (S)-4-Amino-5-oxopentanoate => 5-Aminolevulinate. Reaction R02272 (hemL), as in step 2 of module M00926.
4) 5-Aminolevulinate => Porphobilinogen. Reaction R00036 (hemB), as in step 3 of module M00926.
5) Porphobilinogen => Hydroxymethylbilane. Reaction R00084 (hemC), as in step 4 of module M00926.
6) Hydroxymethylbilane => Uroporphyrinogen III. Reaction R03165 (hemD), as in step 5 of module M00926.
7) Uroporphyrinogen III => Coproporphyrinogen III. Reaction R03197 (hemE), as in step 6 of module M00926.
8) Coproporphyrinogen III => Protoporphyrinogen IX. Reaction R03220 or R06895. No gene is listed for this step.
9) Protoporphyrinogen IX => Protoporphyrin. Protoporphyrinogen IX + 3 Oxygen <=> Protoporphyrin + 3 Hydrogen peroxide (R03222, EC 1.3.3.4). Catalysed by protoporphyrinogen/coproporphyrinogen III oxidase: hemY.
10) Protoporphyrin => Heme. Protoporphyrin + Fe2+ <=> Heme + 2 H+ (R00310, EC 4.98.1.1). Catalysed by protoporphyrin/coproporphyrin ferrochelatase: hemH.

Riboflavin biosynthesis, plants and bacteria, GTP => riboflavin/FMN/FAD (module M00125, partly present):
1) GTP => 2,5-Diamino-6-(5-phospho-D-ribosylamino)pyrimidin-4(3H)-one. GTP + 4 H2O <=> Formate + 2,5-Diamino-6-(5-phospho-D-ribosylamino)pyrimidin-4(3H)-one + 2 Orthophosphate (R00425, EC 3.5.4.25). Catalysed by 3,4-dihydroxy 2-butanone 4-phosphate synthase / GTP cyclohydrolase II: SAI1T1_2012980.
2) 2,5-Diamino-6-(5-phospho-D-ribosylamino)pyrimidin-4(3H)-one => 5-Amino-6-(5'-phosphoribosylamino)uracil. 2,5-Diamino-6-(5-phospho-D-ribosylamino)pyrimidin-4(3H)-one + H2O <=> 5-Amino-6-(5'-phosphoribosylamino)uracil + Ammonia (R03459, EC 3.5.4.26). Catalysed by diaminohydroxyphosphoribosylaminopyrimidine deaminase / 5-amino-6-(5-phosphoribosylamino)uracil reductase: ribD (SAI1T1_2013000).
3) 5-Amino-6-(5'-phosphoribosylamino)uracil => 5-Amino-6-(5'-phospho-D-ribitylamino)uracil. 5-Amino-6-(5'-phospho-D-ribitylamino)uracil + NADP+ <=> 5-Amino-6-(5'-phosphoribosylamino)uracil + NADPH + H+ (R03458, EC 1.1.1.193). Catalysed by diaminohydroxyphosphoribosylaminopyrimidine deaminase / 5-amino-6-(5-phosphoribosylamino)uracil reductase: ribD.
4) 5-Amino-6-(5'-phospho-D-ribitylamino)uracil => 5-Amino-6-(1-D-ribitylamino)uracil. 5-Amino-6-(5'-phospho-D-ribitylamino)uracil + H2O <=> 5-Amino-6-(1-D-ribitylamino)uracil + Orthophosphate (R07280, EC 3.1.3.104). Catalysed by 5-amino-6-(5-phospho-D-ribitylamino)uracil phosphatase: SAI1T1_2006810.
5) New starting compound: D-Ribulose 5-phosphate => L-3,4-Dihydroxybutan-2-one 4-phosphate. D-Ribulose 5-phosphate <=> L-3,4-Dihydroxybutan-2-one 4-phosphate + Formate (R07281, EC 4.1.99.12). Catalysed by 3,4-dihydroxy 2-butanone 4-phosphate synthase / GTP cyclohydrolase II: SAI1T1_2012980.
6) 5-Amino-6-(1-D-ribitylamino)uracil + L-3,4-Dihydroxybutan-2-one 4-phosphate => 6,7-Dimethyl-8-(D-ribityl)lumazine. Reaction R04457. No gene is listed for this step.
7) 6,7-Dimethyl-8-(D-ribityl)lumazine => Riboflavin. 2 6,7-Dimethyl-8-(D-ribityl)lumazine <=> Riboflavin + 5-Amino-6-(1-D-ribitylamino)uracil (R00066, EC 2.5.1.9). Catalysed by riboflavin synthase: ribB (SAI1T1_2012990).
8) Riboflavin => FMN. ATP + Riboflavin <=> ADP + FMN (R00549, EC 2.7.1.26). Catalysed by riboflavin kinase / FMN adenylyltransferase: ribC (SAI1T1_2009130).
9) FMN => FAD. ATP + FMN <=> Diphosphate + FAD (R00161, EC 2.7.7.2). Catalysed by riboflavin kinase / FMN adenylyltransferase: ribC.

Menaquinone biosynthesis, chorismate (+ polyprenyl-PP) => menaquinol (module M00116, partly present):
1) Chorismate <=> Isochorismate (R01717, EC 5.4.4.2). Catalysed by menaquinone-specific isochorismate synthase: SAI1T1_2007360.
2) Isochorismate => 2-Succinyl-5-enolpyruvyl-6-hydroxy-3-cyclohexene-1-carboxylate. Isochorismate + 2-Oxoglutarate <=> 2-Succinyl-5-enolpyruvyl-6-hydroxy-3-cyclohexene-1-carboxylate + CO2 (R08165, EC 2.2.1.9). Catalysed by 2-succinyl-5-enolpyruvyl-6-hydroxy-3-cyclohexene-1-carboxylate synthase: menD (SAI1T1_2007370).
3) 2-Succinyl-5-enolpyruvyl-6-hydroxy-3-cyclohexene-1-carboxylate => (1R,6R)-6-Hydroxy-2-succinylcyclohexa-2,4-diene-1-carboxylate. 2-Succinyl-5-enolpyruvyl-6-hydroxy-3-cyclohexene-1-carboxylate <=> (1R,6R)-6-Hydroxy-2-succinylcyclohexa-2,4-diene-1-carboxylate + Pyruvate (R08166, EC 4.2.99.20). Catalysed by 2-succinyl-6-hydroxy-2,4-cyclohexadiene-1-carboxylate synthase: SAI1T1_2007380.
4) (1R,6R)-6-Hydroxy-2-succinylcyclohexa-2,4-diene-1-carboxylate => 2-Succinylbenzoate. 2-Succinylbenzoate + H2O <=> (1R,6R)-6-Hydroxy-2-succinylcyclohexa-2,4-diene-1-carboxylate (R04031, EC 4.2.1.113). Catalysed by o-succinylbenzoate synthase: menC (SAI1T1_2013150).
5) 2-Succinylbenzoate => 2-Succinylbenzoyl-CoA. ATP + 2-Succinylbenzoate + CoA <=> AMP + Diphosphate + 2-Succinylbenzoyl-CoA (R04030, EC 6.2.1.26). Catalysed by o-succinylbenzoate---CoA ligase: menE (SAI1T1_2013160).
6) 2-Succinylbenzoyl-CoA => 1,4-Dihydroxy-2-naphthoyl-CoA. 2-Succinylbenzoyl-CoA <=> 1,4-Dihydroxy-2-naphthoyl-CoA + H2O (R07263, EC 4.1.3.36). Catalysed by naphthoate synthase: SAI1T1_2007390.
7) 1,4-Dihydroxy-2-naphthoyl-CoA => 1,4-Dihydroxy-2-naphthoate. Reaction R07262. No gene is listed for this step.
8) 1,4-Dihydroxy-2-naphthoate + all-trans-Polyprenyl diphosphate => Demethylmenaquinol. all-trans-Polyprenyl diphosphate + 1,4-Dihydroxy-2-naphthoate <=> Demethylmenaquinol + Diphosphate + CO2 (R10757, EC 2.5.1.74). Catalysed by 1,4-dihydroxy-2-naphthoate polyprenyltransferase: SAI1T1_2007350.
9) Demethylmenaquinol => Menaquinol. Demethylmenaquinol + S-Adenosyl-L-methionine <=> Menaquinol + S-Adenosyl-L-homocysteine (R09736, EC 2.1.1.163). Catalysed by demethylmenaquinone methyltransferase / 2-methoxy-6-polyprenyl-1,4-benzoquinol methylase: ubiE (SAI1T1_2010630).

Siroheme biosynthesis, glutamyl-tRNA => siroheme (module M00846, partly present):
1) L-Glutamyl-tRNA(Glu) => (S)-4-Amino-5-oxopentanoate. Reaction R04109 (hemA), as in step 1 of module M00926.
2) (S)-4-Amino-5-oxopentanoate => 5-Aminolevulinate. Reaction R02272 (hemL), as in step 2 of module M00926.
3) 5-Aminolevulinate => Porphobilinogen. Reaction R00036 (hemB), as in step 3 of module M00926.
4) Porphobilinogen => Hydroxymethylbilane. Reaction R00084 (hemC), as in step 4 of module M00926.
5) Hydroxymethylbilane => Uroporphyrinogen III. Reaction R03165 (hemD), as in step 5 of module M00926.
6) Uroporphyrinogen III => Precorrin 2. 2 S-Adenosyl-L-methionine + Uroporphyrinogen III <=> 2 S-Adenosyl-L-homocysteine + Precorrin 2 (R03194, EC 2.1.1.107). Catalysed by uroporphyrin-III C-methyltransferase: nasF (SAI1T1_2017770).
7) Precorrin 2 => Sirohydrochlorin. Precorrin 2 + NAD+ <=> Sirohydrochlorin + NADH + H+ (R03947, EC 1.3.1.76). Catalysed by precorrin-2 dehydrogenase: SAI1T1_2019570.
8) Sirohydrochlorin => Siroheme. Reaction R02864. No gene is listed for this step.

De novo pyrimidine biosynthesis, glutamine (+ PRPP) => UMP (module M00051, partly present):
1) L-Glutamine => Carbamoyl phosphate. 2 ATP + L-Glutamine + HCO3- + H2O <=> 2 ADP + Orthophosphate + L-Glutamate + Carbamoyl phosphate (R00575, EC 6.3.5.5). Catalysed by carbamoyl-phosphate synthase large subunit: carB (SAI1T1_2008560); carbamoyl-phosphate synthase small subunit: pyrAA (SAI1T1_2008550).
2) Carbamoyl phosphate => N-Carbamoyl-L-aspartate. Carbamoyl phosphate + L-Aspartate <=> Orthophosphate + N-Carbamoyl-L-aspartate (R01397, EC 2.1.3.2). Catalysed by aspartate carbamoyltransferase catalytic subunit: pyrB (SAI1T1_2008530).
3) N-Carbamoyl-L-aspartate => (S)-Dihydroorotate. (S)-Dihydroorotate + H2O <=> N-Carbamoyl-L-aspartate (R01993, EC 3.5.2.3). Catalysed by dihydroorotase: SAI1T1_2008540.
4) (S)-Dihydroorotate => Orotate. (S)-Dihydroorotate + Fumarate <=> Orotate + Succinate (R01867, EC 1.3.98.1). Catalysed by dihydroorotate dehydrogenase (fumarate): SAI1T1_2019270.
5) Orotate + 5-Phospho-alpha-D-ribose 1-diphosphate => Orotidine 5'-phosphate. Orotidine 5'-phosphate + Diphosphate <=> Orotate + 5-Phospho-alpha-D-ribose 1-diphosphate (R01870, EC 2.4.2.10). Catalysed by orotate phosphoribosyltransferase: pyrE (SAI1T1_2008580).
6) Orotidine 5'-phosphate => UMP. Orotidine 5'-phosphate <=> UMP + CO2 (R00965, EC 4.1.1.23). Catalysed by orotidine-5'-phosphate decarboxylase: pyrF (SAI1T1_2008570).

Pimeloyl-ACP biosynthesis, BioC-BioH pathway, malonyl-ACP => pimeloyl-ACP (module M00572, partly present):
1) Malonyl-[acyl-carrier protein] => Malonyl-[acp] methyl ester. Reaction R09543. No gene is listed for this step.
2) Malonyl-[acp] methyl ester => 3-Ketoglutaryl-[acp] methyl ester. Malonyl-[acp] methyl ester + Malonyl-[acyl-carrier protein] <=> 3-Ketoglutaryl-[acp] methyl ester + CO2 + Acyl-carrier protein (R10115, EC 2.3.1.179). Catalysed by 3-oxoacyl-[acyl-carrier-protein] synthase II: SAI1T1_2006900.
3) 3-Ketoglutaryl-[acp] methyl ester => 3-Hydroxyglutaryl-[acp] methyl ester. 3-Ketoglutaryl-[acp] methyl ester + NADPH + H+ <=> 3-Hydroxyglutaryl-[acp] methyl ester + NADP+ (R10116, EC 1.1.1.100). Catalysed by 3-oxoacyl-[acyl-carrier protein] reductase: fabG (SAI1T1_2008780), SAI1T1_2009200.
4) 3-Hydroxyglutaryl-[acp] methyl ester => Enoylglutaryl-[acp] methyl ester. Reaction R10117. No gene is listed for this step.
5) Enoylglutaryl-[acp] methyl ester => Glutaryl-[acp] methyl ester. Enoylglutaryl-[acp] methyl ester + NADPH + H+ <=> Glutaryl-[acp] methyl ester + NADP+ (R10118, EC 1.3.1.10). Catalysed by enoyl-[acyl-carrier protein] reductase I: fabI (SAI1T1_2007130).
6) Glutaryl-[acp] methyl ester => 3-Ketopimeloyl-[acp] methyl ester. Glutaryl-[acp] methyl ester + Malonyl-[acyl-carrier protein] <=> 3-Ketopimeloyl-[acp] methyl ester + CO2 + Acyl-carrier protein (R10119, EC 2.3.1.179). Catalysed by 3-oxoacyl-[acyl-carrier-protein] synthase II: SAI1T1_2006900.
7) 3-Ketopimeloyl-[acp] methyl ester => 3-Hydroxypimeloyl-[acp] methyl ester. 3-Ketopimeloyl-[acp] methyl ester + NADPH + H+ <=> 3-Hydroxypimeloyl-[acp] methyl ester + NADP+ (R10120, EC 1.1.1.100). Catalysed by 3-oxoacyl-[acyl-carrier protein] reductase: fabG, SAI1T1_2009200.
8) 3-Hydroxypimeloyl-[acp] methyl ester => Enoylpimeloyl-[acp] methyl ester. Reaction R10121. No gene is listed for this step.
9) Enoylpimeloyl-[acp] methyl ester => Pimeloyl-[acyl-carrier protein] methyl ester. Enoylpimeloyl-[acp] methyl ester + NADPH + H+ <=> Pimeloyl-[acyl-carrier protein] methyl ester + NADP+ (R10122, EC 1.3.1.10). Catalysed by enoyl-[acyl-carrier protein] reductase I: fabI.
10) Pimeloyl-[acyl-carrier protein] methyl ester => Pimeloyl-[acyl-carrier protein]. Reaction R09725. No gene is listed for this step.

Pantothenate biosynthesis, valine/L-aspartate => pantothenate (module M00119, partly present):
1) L-Valine <=> 3-Methyl-2-oxobutanoic acid. L-Valine + 2-Oxoglutarate <=> 3-Methyl-2-oxobutanoic acid + L-Glutamate (R01214, EC 2.6.1.42). Catalysed by branched-chain amino acid aminotransferase: ilvE (SAI1T1_2004250).
2) 3-Methyl-2-oxobutanoic acid => 2-Dehydropantoate. 5,10-Methylenetetrahydrofolate + 3-Methyl-2-oxobutanoic acid + H2O <=> Tetrahydrofolate + 2-Dehydropantoate (R01226, EC 2.1.2.11). Catalysed by 3-methyl-2-oxobutanoate hydroxymethyltransferase: panB (SAI1T1_2019400).
3) 2-Dehydropantoate => (R)-Pantoate. (R)-Pantoate + NADP+ <=> 2-Dehydropantoate + NADPH + H+ (R02472, EC 1.1.1.169). Catalysed by 2-dehydropantoate 2-reductase: SAI1T1_2018160, SAI1T1_2019410.
4) New starting compound: L-Aspartate => beta-Alanine. Reaction R00489. No gene is listed for this step.
5) (R)-Pantoate + beta-Alanine => Pantothenate. ATP + (R)-Pantoate + beta-Alanine <=> AMP + Diphosphate + Pantothenate (R02473, EC 6.3.2.1). Catalysed by pantoate--beta-alanine ligase: panC (SAI1T1_2019390).

Molybdenum cofactor biosynthesis, GTP => molybdenum cofactor (module M00880, partly present):
1) GTP => (8S)-3',8-Cyclo-7,8-dihydroguanosine 5'-triphosphate. GTP + S-Adenosyl-L-methionine + Reduced acceptor <=> (8S)-3',8-Cyclo-7,8-dihydroguanosine 5'-triphosphate + 5'-Deoxyadenosine + L-Methionine + Acceptor (R09394, EC 4.1.99.22). Catalysed by GTP 3',8-cyclase: moaA (SAI1T1_2016730).
2) (8S)-3',8-Cyclo-7,8-dihydroguanosine 5'-triphosphate => Precursor Z. (8S)-3',8-Cyclo-7,8-dihydroguanosine 5'-triphosphate + H2O <=> Precursor Z + Diphosphate (R11372, EC 4.6.1.17). Catalysed by cyclic pyranopterin monophosphate synthase: moaC (SAI1T1_2016770).
3) Precursor Z => Molybdopterin. Reaction R09395. No gene is listed for this step.
4) Molybdopterin => Adenylated molybdopterin. ATP + Molybdopterin <=> Diphosphate + Adenylated molybdopterin (R09726, EC 2.7.7.75). Catalysed by molybdopterin adenylyltransferase: moaB (SAI1T1_2016780).
5) Adenylated molybdopterin => Molybdoenzyme molybdenum cofactor. Adenylated molybdopterin + Molybdate <=> Molybdoenzyme molybdenum cofactor + AMP + H2O (R09735, EC 2.10.1.1). Catalysed by molybdopterin molybdotransferase: SAI1T1_2016760.

Further reactions:
  Adenylyl-[sulfur-carrier protein] => Thiocarboxy-[sulfur-carrier protein]. [Enzyme]-S-sulfanylcysteine + Adenylyl-[sulfur-carrier protein] + Reduced acceptor <=> AMP + Thiocarboxy-[sulfur-carrier protein] + [Enzyme]-cysteine + Acceptor (R07461, EC 2.8.1.4). Catalysed by tRNA uracil 4-sulfurtransferase: thiI (SAI1T1_2012530).
  4-Amino-2-methyl-5-(phosphooxymethyl)pyrimidine => 4-Amino-5-hydroxymethyl-2-methylpyrimidine diphosphate. ATP + 4-Amino-2-methyl-5-(phosphooxymethyl)pyrimidine <=> ADP + 4-Amino-5-hydroxymethyl-2-methylpyrimidine diphosphate (R04509, EC 2.7.4.7). Catalysed by hydroxymethylpyrimidine/phosphomethylpyrimidine kinase: thiD (SAI1T1_2015430).
  4-Amino-5-hydroxymethyl-2-methylpyrimidine diphosphate + 2-(2-Carboxy-4-methylthiazol-5-yl)ethyl phosphate => Thiamin monophosphate. 4-Amino-5-hydroxymethyl-2-methylpyrimidine diphosphate + 2-(2-Carboxy-4-methylthiazol-5-yl)ethyl phosphate <=> Thiamin monophosphate + Diphosphate + CO2 (R10712, EC 2.5.1.3). Catalysed by thiamine-phosphate pyrophosphorylase: thiE (SAI1T1_2015410).
  2-Methoxy-6-all-trans-polyprenyl-1,4-benzoquinol => 5-Methoxy-2-methyl-3-(all-trans-polyprenyl)benzene-1,4-diol. S-Adenosyl-L-methionine + 2-Methoxy-6-all-trans-polyprenyl-1,4-benzoquinol <=> S-Adenosyl-L-homocysteine + 5-Methoxy-2-methyl-3-(all-trans-polyprenyl)benzene-1,4-diol (R09737, EC 2.1.1.201). Catalysed by demethylmenaquinone methyltransferase / 2-methoxy-6-polyprenyl-1,4-benzoquinol methylase: ubiE.
  Nicotinate D-ribonucleotide => Deamino-NAD+. ATP + Nicotinate D-ribonucleotide <=> Diphosphate + Deamino-NAD+ (R03005, EC 2.7.7.18). Catalysed by nicotinate-nucleotide adenylyltransferase: nadD (SAI1T1_2011590).
  Deamino-NAD+ => NAD+. ATP + Deamino-NAD+ + Ammonia <=> AMP + Diphosphate + NAD+ (R00189, EC 6.3.1.5). Catalysed by NAD+ synthase: nadE (SAI1T1_2014500).
  D-Fructose 6-phosphate => D-Mannose 6-phosphate. D-Mannose 6-phosphate <=> D-Fructose 6-phosphate (R00772, EC 5.3.1.8). Catalysed by mannose-6-phosphate isomerase: pmi2 (SAI1T1_2015790), pmi (SAI1T1_2019790).
  6-(Hydroxymethyl)-7,8-dihydropterin => Dihydropteroate. 6-(Hydroxymethyl)-7,8-dihydropterin + 4-Aminobenzoate <=> Dihydropteroate + H2O (R03066, EC 2.5.1.15). Catalysed by dihydropteroate synthase: SAI1T1_2003820.
  6-Hydroxymethyl-7,8-dihydropterin diphosphate => Dihydropteroate. 6-Hydroxymethyl-7,8-dihydropterin diphosphate + 4-Aminobenzoate <=> Diphosphate + Dihydropteroate (R03067, EC 2.5.1.15). Catalysed by dihydropteroate synthase: SAI1T1_2003820.
  Dihydropteroate => Dihydrofolate. ATP + Dihydropteroate + L-Glutamate <=> ADP + Orthophosphate + Dihydrofolate (R02237, EC 6.3.2.12, 6.3.2.17). Catalysed by dihydrofolate synthase / folylpolyglutamate synthase: folC (SAI1T1_2012050).
  Dihydrofolate <=> Tetrahydrofolate. Tetrahydrofolate + NAD+ <=> Dihydrofolate + NADH + H+ (R00936, EC 1.5.1.3). Catalysed by dihydrofolate reductase: SAI1T1_2010310.
  Dihydrofolate <=> Tetrahydrofolate. Tetrahydrofolate + NADP+ <=> Dihydrofolate + NADPH + H+ (R00939, EC 1.5.1.3). Catalysed by dihydrofolate reductase: SAI1T1_2010310.
  D-Glucose 1-phosphate => UDP-glucose. UTP + D-Glucose 1-phosphate <=> Diphosphate + UDP-glucose (R00289, EC 2.7.7.9). Catalysed by UTP--glucose-1-phosphate uridylyltransferase: gtaB (SAI1T1_2018600).
  Thiamin monophosphate => Thiamine. Thiamin monophosphate + H2O <=> Thiamine + Orthophosphate (R02135, EC 3.1.3.1). Catalysed by alkaline phosphatase: phoB (SAI1T1_2019640).
  Thiamine => Thiamin diphosphate. ATP + Thiamine <=> AMP + Thiamin diphosphate (R00619, EC 2.7.6.2). Catalysed by thiamine pyrophosphokinase: SAI1T1_2008720.
  Pimelate => Pimeloyl-CoA. ATP + Pimelate + CoA <=> AMP + Diphosphate + Pimeloyl-CoA (R03209, EC 6.2.1.14). Catalysed by 6-carboxyhexanoate--CoA ligase: bioW (SAI1T1_2017980).
  3-Aminopropanal => beta-Alanine. 3-Aminopropanal + NAD+ + H2O <=> beta-Alanine + NADH + H+ (R00904, EC 1.2.1.3). Catalysed by aldehyde dehydrogenase (NAD+): SAI1T1_2001200, aldA (SAI1T1_2015630).
  8-Amino-7-(carboxyamino)nonanoate => Dethiobiotin. 8-Amino-7-(carboxyamino)nonanoate + ATP <=> Dethiobiotin + ADP + Orthophosphate (R12934, EC 6.3.3.3). Catalysed by dethiobiotin synthetase: bioD.
  [Lipoyl-carrier protein E2]-N6-octanoyl-L-lysine => Enzyme N6-(dihydrolipoyl)lysine. [Lipoyl-carrier protein E2]-N6-octanoyl-L-lysine + [Fe-S] cluster scaffold protein carrying a [4Fe-4S]2+ cluster + 2 S-Adenosyl-L-methionine + 2 Reduced [2Fe-2S] ferredoxin + 8 H+ <=> Enzyme N6-(dihydrolipoyl)lysine + [Fe-S] cluster scaffold protein + 2 Hydrogen sulfide + 4 Fe2+ + 2 L-Methionine + 2 5'-Deoxyadenosine + 2 Oxidized [2Fe-2S] ferredoxin (R12423, EC 2.8.1.8). Catalysed by lipoyl synthase: lipA.
  D-Ribose 5-phosphate + D-Glyceraldehyde 3-phosphate + L-Glutamine => Pyridoxal phosphate. D-Ribose 5-phosphate + D-Glyceraldehyde 3-phosphate + L-Glutamine <=> Pyridoxal phosphate + L-Glutamate + 3 H2O + Orthophosphate (R10089, EC 4.3.3.6). Catalysed by pyridoxal 5'-phosphate synthase pdxS subunit: pdxS (SAI1T1_2003960); pyridoxal 5'-phosphate synthase pdxT subunit: pdxT (SAI1T1_2003970).
  7,8-Dihydroneopterin 3'-triphosphate => 7,8-Dihydroneopterin. 7,8-Dihydroneopterin 3'-triphosphate + 3 H2O <=> 7,8-Dihydroneopterin + 3 Orthophosphate (R04620, EC 3.1.3.1). Catalysed by alkaline phosphatase: phoB.
  Chorismate => 4-Amino-4-deoxychorismate. Chorismate + L-Glutamine <=> 4-Amino-4-deoxychorismate + L-Glutamate (R01716, EC 2.6.1.85). Catalysed by para-aminobenzoate synthetase component II: SAI1T1_2005510; para-aminobenzoate synthetase component I: SAI1T1_2005520.
  4-Amino-4-deoxychorismate => 4-Aminobenzoate. 4-Amino-4-deoxychorismate <=> 4-Aminobenzoate + Pyruvate (R05553, EC 4.1.3.38). Catalysed by 4-amino-4-deoxychorismate lyase: pabC (SAI1T1_2005530).
  Heme => Heme O. Heme + H2O + trans,trans-Farnesyl diphosphate <=> Heme O + Diphosphate (R07411, EC 2.5.1.141). Catalysed by heme o synthase: ctaB (SAI1T1_2007940).
  Heme O => Heme A. Heme O + H2O + 2 Acceptor <=> Heme A + 2 Reduced acceptor (R07412, EC 1.17.99.9). Catalysed by heme a synthase: ctaA (SAI1T1_2007930).
  GTP => 7,8-Dihydroneopterin 3'-triphosphate. GTP + H2O <=> 7,8-Dihydroneopterin 3'-triphosphate + Formate (R00424, EC 3.5.4.16). Catalysed by GTP cyclohydrolase IB: folE2 (SAI1T1_2004370).
  4-Methyl-5-(2-phosphooxyethyl)thiazole + 4-Amino-5-hydroxymethyl-2-methylpyrimidine diphosphate => Thiamin monophosphate. 4-Amino-5-hydroxymethyl-2-methylpyrimidine diphosphate + 4-Methyl-5-(2-phosphooxyethyl)thiazole <=> Diphosphate + Thiamin monophosphate (R03223, EC 2.5.1.3). Catalysed by thiamine-phosphate pyrophosphorylase: thiE.
  NAD+ => NADP+. ATP + NAD+ <=> ADP + NADP+ (R00104, EC 2.7.1.23). Catalysed by NAD+ kinase: ppnK (SAI1T1_2007080).
  Dihydrofolate <=> Folate. Dihydrofolate + NAD+ <=> Folate + NADH + H+ (R02235, EC 1.5.1.3). Catalysed by dihydrofolate reductase: SAI1T1_2010310.
  Folate => Tetrahydrofolate. Tetrahydrofolate + 2 NAD+ <=> Folate + 2 NADH + 2 H+ (R00937, EC 1.5.1.3). Catalysed by dihydrofolate reductase: SAI1T1_2010310.
  Tetrahydrofolate <=> THF-L-glutamate. ATP + Tetrahydrofolate + L-Glutamate <=> ADP + Orthophosphate + THF-L-glutamate (R00942, EC 6.3.2.17). Catalysed by dihydrofolate synthase / folylpolyglutamate synthase: folC.
  Folate => Tetrahydrofolate. Tetrahydrofolate + 2 NADP+ <=> Folate + 2 NADPH + 2 H+ (R00940, EC 1.5.1.3). Catalysed by dihydrofolate reductase: SAI1T1_2010310.
  Dihydrofolate <=> Folate. Dihydrofolate + NADP+ <=> Folate + NADPH + H+ (R02236, EC 1.5.1.3). Catalysed by dihydrofolate reductase: SAI1T1_2010310.
  Thiamine => 5-(2-Hydroxyethyl)-4-methylthiazole + 4-Amino-5-hydroxymethyl-2-methylpyrimidine. Thiamine + H2O <=> 4-Amino-5-hydroxymethyl-2-methylpyrimidine + 5-(2-Hydroxyethyl)-4-methylthiazole + H+ (R02133, EC 3.5.99.2). Catalysed by thiaminase (transcriptional activator TenA): tenA (SAI1T1_2015440).
  4-Amino-5-hydroxymethyl-2-methylpyrimidine => 4-Amino-2-methyl-5-(phosphooxymethyl)pyrimidine. ATP + 4-Amino-5-hydroxymethyl-2-methylpyrimidine <=> ADP + 4-Amino-2-methyl-5-(phosphooxymethyl)pyrimidine (R03471, EC 2.7.1.49). Catalysed by hydroxymethylpyrimidine/phosphomethylpyrimidine kinase: thiD.
  5-(2-Hydroxyethyl)-4-methylthiazole => 4-Methyl-5-(2-phosphooxyethyl)thiazole. ATP + 5-(2-Hydroxyethyl)-4-methylthiazole <=> ADP + 4-Methyl-5-(2-phosphooxyethyl)thiazole (R04448, EC 2.7.1.50). Catalysed by hydroxyethylthiazole kinase: thiM (SAI1T1_2015420).
  Enzyme N6-(dihydrolipoyl)lysine <=> Enzyme N6-(lipoyl)lysine. Enzyme N6-(dihydrolipoyl)lysine + NAD+ <=> Enzyme N6-(lipoyl)lysine + NADH + H+ (R07618, EC 1.8.1.4). Catalysed by dihydrolipoyl dehydrogenase: pdhD (SAI1T1_2007790), SAI1T1_2011040.
  Pyridoxal <=> Pyridoxal phosphate. ATP + Pyridoxal <=> ADP + Pyridoxal phosphate (R00174, EC 2.7.1.35). Catalysed by pyridoxine kinase: SAI1T1_2004460.
  L-Methionine => S-Adenosyl-L-methionine. Orthophosphate + Diphosphate + S-Adenosyl-L-methionine <=> ATP + L-Methionine + H2O (R00177, EC 2.5.1.6). Catalysed by S-adenosylmethionine synthetase: metK (SAI1T1_2013110).
  Nicotinate => Nicotinate D-ribonucleotide. Nicotinate D-ribonucleotide + Diphosphate + ADP + Orthophosphate <=> Nicotinate + 5-Phospho-alpha-D-ribose 1-diphosphate + ATP + H2O + H+ (R01724, EC 6.3.4.21). Catalysed by nicotinate phosphoribosyltransferase: SAI1T1_2014510.
  Pyridoxine <=> Pyridoxine phosphate. ATP + Pyridoxine <=> ADP + Pyridoxine phosphate (R01909, EC 2.7.1.35). Catalysed by pyridoxine kinase: SAI1T1_2004460.
  L-Cysteine => [Enzyme]-S-sulfanylcysteine. [Enzyme]-cysteine + L-Cysteine <=> [Enzyme]-S-sulfanylcysteine + L-Alanine (R07460, EC 2.8.1.7). Catalysed by cysteine desulfurase: SAI1T1_2011790, SAI1T1_2012540.
  Octanoic acid => [Lipoyl-carrier protein E2]-N6-octanoyl-L-lysine. ATP + Octanoic acid + Lipoyl-carrier protein E2 <=> [Lipoyl-carrier protein E2]-N6-octanoyl-L-lysine + AMP + Diphosphate (R12429, EC 6.3.1.20). Catalysed by lipoate---protein ligase: SAI1T1_2002520, SAI1T1_2007290.
  7,8-Dihydrobiopterin => Tetrahydrobiopterin. Tetrahydrobiopterin + NADP+ <=> 7,8-Dihydrobiopterin + NADPH + H+ (R11765, EC 1.5.1.3). Catalysed by dihydrofolate reductase: SAI1T1_2010310.
  THF-polyglutamate <=> THF-polyglutamate. ATP + THF-polyglutamate(n) + L-Glutamate <=> ADP + Orthophosphate + THF-polyglutamate(n+1) (R04241, EC 6.3.2.17). Catalysed by dihydrofolate synthase / folylpolyglutamate synthase: folC.

Modules complete in this genome:
  Adenine ribonucleotide biosynthesis, IMP => ADP,ATP (M00049)
  Pyrimidine ribonucleotide biosynthesis, UMP => UDP/UTP,CDP/CTP (M00052)
  C1-unit interconversion, prokaryotes (M00140)
  Coenzyme A biosynthesis, pantothenate => CoA (M00120)
  Biotin biosynthesis, pimeloyl-ACP/CoA => biotin (M00123)
  Biotin biosynthesis, BioW pathway, pimelate => pimeloyl-CoA => biotin (M00577)
  Lipoic acid biosynthesis, animals and bacteria, octanoyl-ACP => dihydrolipoyl-H => dihydrolipoyl-E2 (M00883)
  Heme biosynthesis, bacteria, glutamyl-tRNA => coproporphyrin III => heme (M00926)
  Pyridoxal phosphate biosynthesis, R5P + glyceraldehyde-3P + glutamine => pyridoxal-P (M00916)
